A KEGG organism pathway
Organism: Rahnella aceris ZF458 (Prokaryotes > Bacteria > Enterobacteria > Rahnella)
The steps and any description are KEGG's general ones. This genome's genes are matched to them by orthology.

[Reactions]
  Daidzin => Daidzein. Daidzin + H2O <=> Daidzein + beta-D-Glucose (R13051, EC 3.2.1.21). Catalysed by beta-glucosidase: JHW33_06900, bglX (JHW33_19310).
  Genistin => Genistein. Genistin + H2O <=> Genistein + beta-D-Glucose (R13052, EC 3.2.1.21). Catalysed by beta-glucosidase: JHW33_06900, bglX.
  Rutin => Isoquercitrin. Rutin + H2O <=> Isoquercitrin + beta-L-Rhamnose (R13063, EC 3.2.1.40). Catalysed by alpha-L-rhamnosidase: JHW33_06435.
  Isoquercitrin => Quercetin. Isoquercitrin + H2O <=> Quercetin + beta-D-Glucose (R13065, EC 3.2.1.21). Catalysed by beta-glucosidase: JHW33_06900, bglX.
  Naringin => Naringenin 7-O-beta-D-glucoside. Naringin + H2O <=> Naringenin 7-O-beta-D-glucoside + beta-L-Rhamnose (R13064, EC 3.2.1.40). Catalysed by alpha-L-rhamnosidase: JHW33_06435.
  Naringenin 7-O-beta-D-glucoside => Naringenin. Naringenin 7-O-beta-D-glucoside + H2O <=> Naringenin + beta-D-Glucose (R13081, EC 3.2.1.21). Catalysed by beta-glucosidase: JHW33_06900, bglX.

Name of this pathway: Degradation of flavonoids - Rahnella aceris ZF458
KEGG pathway race00946
Class: Metabolism > Biosynthesis of other secondary metabolites
